One subsystem of Path2Models BMID000000142411, a genome-scale metabolic model of Listeria monocytogenes serotype 1/2a (strain 10403S): 2 reactions and 1 gene.
The model assigns no subsystems; reactions are grouped by the KEGG pathway of their KEGG reaction, so a group may be only a fragment of its pathway. Arrows are two-way because the pipeline did not curate directions.

1. trans-3-Chloro-2-propene-1-ol:NAD+ oxidoreductase, EC 1.1.1.1
   H(+) + NADH(2-) + trans-3-Chloroallyl aldehyde <-> 3-chloroprop-2-en-1-ol + NAD(+)  (intracellular)
   Genes: LMRG_01332
   KEGG R05233

2. cis-3-chloro-2-propene-1-ol:NAD+ oxidoreductase, EC 1.1.1.1
   H(+) + NADH(2-) + cis-3-Chloroallyl aldehyde <-> cis-3-chloroprop-2-en-1-ol + NAD(+)  (intracellular)
   Genes: LMRG_01332
   KEGG R05234

Subsystem: Chloroalkane and chloroalkene degradation